Phenylalanine metabolism in Shewanella baltica
Subsystem of Shewanella_baltica_S30_bc25_testmultiplegenomes (TheMEMOLab/SalmonMicrobialGenomeAtlas_SMGA), a genome-scale metabolic model of Shewanella baltica. It holds 15 reactions and 22 genes.

1. L-Arogenate hydro-lyase (AROH), EC 4.2.1.51, 4.2.1.91
   L-Arogenate + H+ → CO2 + H2O + L-phenylalanine  (cytosol)
   Genes: Shewanella_baltica_S30_bc25__testmultiplegenomes.RAST.CDS.3993

2. L-Phenylalanine,tetrahydrobiopterin:oxygen oxidoreductase (PHE4MO)
   O2 + L-phenylalanine + 5,6,7,8-tetrahydrobiopterin → 6,7-dihydrobiopterin + H2O + L-tyrosine  (cytosol)
   Genes: Shewanella_baltica_S30_bc25__testmultiplegenomes.RAST.CDS.3037

3. Phenylalanine Transaminase (PHETA1), EC 2.6.1.1, 2.6.1.5, 2.6.1.57
   2-Oxoglutarate + L-phenylalanine ⇌ L-glutamate + keto-phenylpyruvate  (cytosol)
   Genes: Shewanella_baltica_S30_bc25__testmultiplegenomes.RAST.CDS.2163 or Shewanella_baltica_S30_bc25__testmultiplegenomes.RAST.CDS.2470 or (Shewanella_baltica_S30_bc25__testmultiplegenomes.RAST.CDS.312 or Shewanella_baltica_S30_bc25__testmultiplegenomes.RAST.CDS.3580 or Shewanella_baltica_S30_bc25__testmultiplegenomes.RAST.CDS.2318 or Shewanella_baltica_S30_bc25__testmultiplegenomes.RAST.CDS.2418 or Shewanella_baltica_S30_bc25__testmultiplegenomes.RAST.CDS.2163)

4. Phenylpyruvate:Oxygen Oxidoreductase (Hydroxylating, Decarboxylating) (PPOR), EC 1.13.11.27
   O2 + keto-phenylpyruvate → 2-Hydroxyphenylacetate + CO2  (cytosol)
   Genes: Shewanella_baltica_S30_bc25__testmultiplegenomes.RAST.CDS.1748

5. L-Phenylalanine, Tetrahydrobiopterin:Oxygen Oxidoreductase (4-Hydroxylating) (PHETHPTOX2)
   O2 + L-phenylalanine + 5,6,7,8-tetrahydrobiopterin → 4a-hydroxytetrahydrobiopterin + L-tyrosine  (cytosol)
   Genes: Shewanella_baltica_S30_bc25__testmultiplegenomes.RAST.CDS.3037

6. 3-deoxy-D-arabino-heptulosonate 7-phosphate synthetase (DDPA), EC 2.5.1.54
   D-Erythrose 4-phosphate + H2O + Phosphoenolpyruvate → 2-Dehydro-3-deoxy-D-arabino-heptonate 7-phosphate + phosphate  (cytosol)
   Genes: Shewanella_baltica_S30_bc25__testmultiplegenomes.RAST.CDS.3286 and (Shewanella_baltica_S30_bc25__testmultiplegenomes.RAST.CDS.1948 or Shewanella_baltica_S30_bc25__testmultiplegenomes.RAST.CDS.658 or Shewanella_baltica_S30_bc25__testmultiplegenomes.RAST.CDS.3292)

7. 3-dehydroquinate synthase (DHQS), EC 4.2.3.4
   2-Dehydro-3-deoxy-D-arabino-heptonate 7-phosphate → 3-Dehydroquinate + phosphate  (cytosol)
   Genes: Shewanella_baltica_S30_bc25__testmultiplegenomes.RAST.CDS.263

8. 3-dehydroquinate dehydratase, irreversible (DHQTi), EC 4.2.1.10
   3-Dehydroquinate → 3-Dehydroshikimate + H2O  (cytosol)
   Genes: Shewanella_baltica_S30_bc25__testmultiplegenomes.RAST.CDS.499

9. shikimate dehydrogenase (SHK3Dr), EC 1.1.1.25, 1.1.1.282
   3-Dehydroshikimate + H+ + NADPH ⇌ NADP+ + Shikimate  (cytosol)
   Genes: Shewanella_baltica_S30_bc25__testmultiplegenomes.RAST.CDS.38

10. shikimate kinase (SHKK), EC 2.7.1.71
   ATP + Shikimate → ADP + H+ + Shikimate 5-phosphate  (cytosol)
   Genes: Shewanella_baltica_S30_bc25__testmultiplegenomes.RAST.CDS.262

11. 3-phosphoshikimate 1-carboxyvinyltransferase (PSCVT), EC 2.5.1.19
   Phosphoenolpyruvate + Shikimate 5-phosphate ⇌ 5-O-(1-Carboxyvinyl)-3-phosphoshikimate + phosphate  (cytosol)
   Genes: Shewanella_baltica_S30_bc25__testmultiplegenomes.RAST.CDS.3291 or Shewanella_baltica_S30_bc25__testmultiplegenomes.RAST.CDS.2316

12. chorismate synthase (CHORS), EC 4.2.3.5
   5-O-(1-Carboxyvinyl)-3-phosphoshikimate → chorismate + phosphate  (cytosol)
   Genes: Shewanella_baltica_S30_bc25__testmultiplegenomes.RAST.CDS.1601

13. chorismate mutase (CHORM), EC 5.4.99.5
   chorismate → Prephenate  (cytosol)
   Genes: (Shewanella_baltica_S30_bc25__testmultiplegenomes.RAST.CDS.3291 or Shewanella_baltica_S30_bc25__testmultiplegenomes.RAST.CDS.3286) or (Shewanella_baltica_S30_bc25__testmultiplegenomes.RAST.CDS.3993 or Shewanella_baltica_S30_bc25__testmultiplegenomes.RAST.CDS.3286) or Shewanella_baltica_S30_bc25__testmultiplegenomes.RAST.CDS.3993

14. prephenate dehydratase (PPNDH), EC 4.2.1.51, 4.2.1.91
   H+ + Prephenate → CO2 + H2O + keto-phenylpyruvate  (cytosol)
   Genes: (Shewanella_baltica_S30_bc25__testmultiplegenomes.RAST.CDS.3286 or Shewanella_baltica_S30_bc25__testmultiplegenomes.RAST.CDS.3291) or (Shewanella_baltica_S30_bc25__testmultiplegenomes.RAST.CDS.3993 or Shewanella_baltica_S30_bc25__testmultiplegenomes.RAST.CDS.3286)

15. 2-oxopent-4-enoate hydratase (OP4ENH), EC 4.2.1.80
   H2O + 2-Oxopent-4-enoate → 4-Hydroxy-2-oxopentanoate  (cytosol)
   Genes: Shewanella_baltica_S30_bc25__testmultiplegenomes.RAST.CDS.4016 or Shewanella_baltica_S30_bc25__testmultiplegenomes.RAST.CDS.3129